Alternate Carbon and Nitrogen source, Amines and Polyamines Metabolism in an organism or community that the file does not name
Subsystem of SRR9222150.asm1 (Gibbons-Lab/2021_microbiome_course_data), a genome-scale metabolic model of an organism or community that the file does not name. It holds 7 reactions and 2 genes.
The model file names no subsystems; reactions are grouped by the subsystem or pathway that their identifiers have in BiGG, VMH, KEGG or MetaCyc, so a group may be only a fragment of its pathway.

1. Betaine-aldehyde dehydrogenase, EC 1.2.1.8
   Betaine aldehyde + H2O + NADP+ → Glycine betaine + 2 H+ + NADPH  (cytosol)
   Genes: k141_146_325
   Rhea 30067, 30068; KEGG R02566; MetaNetX MNXR96238

2. CHOLINE-SULFATASE-RXN, EC 3.1.6.6
   Choline sulfate + H2O → Choline + H+ + Sulfate  (cytosol)
   Genes: k141_117_30
   Rhea 20820, 20821; KEGG R01028; MetaNetX MNXR96704

3. Carnitine 3 dehydrogenase
   L-Carnitine + NAD+ → 3 dehydrocarnitine + H+ + NADH  (cytosol)

4. 3 oxoacid CoA transferase  Succinyl CoA dehydrocarnitine
   3 dehydrocarnitine + Succinyl-CoA → 3 dehydrocarnitine coenzyme A + Succinate  (cytosol)

5. Glycine betaine CoA C acetyltransferase
   CoA + 3 dehydrocarnitine coenzyme A ⇌ Acetyl-CoA + Glycine betaine coenzyme A  (cytosol)

6. Glycine betaine CoA thioesterase
   Glycine betaine coenzyme A + H2O → CoA + Glycine betaine + H+  (cytosol)

7. Gamma glutamyl gamma aminobutyric acid dehydrogenase
   Gamma-glutamyl-gamma-butyraldehyde + H2O + NAD+ ⇌ Gamma-glutamyl-gamma aminobutyric acid + 2 H+ + NADH  (cytosol)

Genes: k141_146_325, k141_117_30